Bifidobacterium_longum (ChildrenGutMicrobialGEMs): D-Glutamine and D-glutamate metabolism
Organism: Bifidobacterium longum
3 reactions.

1. L-Glutamate racemase, EC 5.1.1.3
   L-Glutamate <=> D-Glutamate  (cyrosol)

2. UDP-N-acetylmuramoyl-L-alanine:D-glutamate ligase(ADP-forming), EC 6.3.2.9
   ATP + D-Glutamate + UDP-N-acetylmuramoyl-L-alanine => H+ + ADP + Phosphate + UDP-N-acetylmuramoyl-L-alanyl-D-glutamate  (cyrosol)

3. UDP-N-acetylmuramate:L-alanine ligase (ADP-forming), EC 6.3.2.8
   ATP + L-Alanine + UDP-MurNAc => H+ + ADP + Phosphate + UDP-N-acetylmuramoyl-L-alanine  (cyrosol)